A KEGG organism pathway
Organism: Lactobacillus helveticus DPC 4571 (Prokaryotes > Bacteria > Bacilli > Lactobacillus)
Derived from the reference map by orthology, which does not show that the pathway is active here.

[Reactions]
  2-Hydroxymuconate <=> gamma-Oxalocrotonate (R03966, EC 5.3.2.6). Catalysed by 4-oxalocrotonate tautomerase: lhv_1431.
  Acetoacetyl-CoA => Acetyl-CoA. 2 Acetyl-CoA <=> CoA + Acetoacetyl-CoA (R00238, EC 2.3.1.9). Catalysed by acetyl-CoA C-acetyltransferase: lhv_0661.

The pathway described above: Benzoate degradation - Lactobacillus helveticus DPC 4571
KEGG pathway lhe00362
Class: Metabolism > Xenobiotics biodegradation and metabolism
